Pathway: Microbial metabolism in diverse environments - Pseudomonas bubulae (part 2 of 2)
KEGG pathway pbub01120
Organism: Pseudomonas bubulae (Prokaryotes > Bacteria > other Gammaproteobacteria > Pseudomonas)
Projected from a reference pathway through KEGG orthologs, so not all of it need apply to this organism.
Only part of this genome's gene assignments is listed here.

Further reactions:
Glycolate <=> Glyoxylate. Glycolate + Acceptor <=> Glyoxylate + Reduced acceptor (R00476, EC 1.1.99.14). Catalysed by glycolate dehydrogenase FAD-linked subunit: glcD; glycolate dehydrogenase FAD-binding subunit: glcE; glycolate dehydrogenase iron-sulfur subunit: glcF.
Fumarate + Acetoacetate <=> 4-Fumarylacetoacetate. Acetoacetate + Fumarate <=> 4-Fumarylacetoacetate + H2O (R01364, EC 3.7.1.2). Catalysed by fumarylacetoacetase: fahA (V6B39_22670).
(S)-Malate <=> Glyoxylate. (S)-Malate + CoA <=> Acetyl-CoA + H2O + Glyoxylate (R00472, EC 2.3.3.9). Catalysed by malate synthase: V6B39_05920.
Pyruvate <=> Phosphoenolpyruvate. ATP + Pyruvate <=> ADP + Phosphoenolpyruvate (R00200, EC 2.7.1.40). Catalysed by pyruvate kinase: pyk (V6B39_20810).
Phosphonoacetaldehyde <=> Acetaldehyde. Phosphonoacetaldehyde + H2O <=> Acetaldehyde + Orthophosphate (R00747, EC 3.11.1.1). Catalysed by phosphonoacetaldehyde hydrolase: phnX (V6B39_20190).
Pyruvate <=> Acetyl-CoA. Pyruvate + CoA + NAD+ <=> Acetyl-CoA + CO2 + NADH + H+ (R00209, EC 1.2.1.104). Catalysed by pyruvate dehydrogenase E1 component: aceE (V6B39_01980); dihydrolipoyl dehydrogenase: lpdA (V6B39_11670), lpdA (V6B39_18600); pyruvate dehydrogenase E2 component (dihydrolipoyllysine-residue acetyltransferase): aceF (V6B39_01985).
Pyruvate + Succinate semialdehyde <=> 2,4-Dihydroxyhept-2-enedioate. Succinate semialdehyde + Pyruvate <=> 2,4-Dihydroxyhept-2-enedioate (R01647, EC 4.1.2.52). Catalysed by 4-hydroxy-2-oxoheptanedioate aldolase: V6B39_14320.
Succinate semialdehyde <=> Succinate. Succinate semialdehyde + NAD+ + H2O <=> Succinate + NADH + H+ (R00713, EC 1.2.1.16). Catalysed by succinate-semialdehyde dehydrogenase / glutarate-semialdehyde dehydrogenase: gabD.
Succinate semialdehyde <=> Succinate. Succinate semialdehyde + NADP+ + H2O <=> Succinate + NADPH + H+ (R00714, EC 1.2.1.16, 1.2.1.79). Catalysed by succinate-semialdehyde dehydrogenase / glutarate-semialdehyde dehydrogenase: gabD.
4-Methylcatechol <=> 3-Methyl-cis,cis-hexadienedioate. 4-Methylcatechol + Oxygen <=> 3-Methyl-cis,cis-hexadienedioate (R05299, EC 1.13.11.1). Catalysed by catechol 1,2-dioxygenase: catA.
3-Methyl-cis,cis-hexadienedioate <=> 3-Methylmuconolactone (R09229, EC 5.5.1.1). Catalysed by muconate cycloisomerase: V6B39_17290.
L-Glutamate <=> L-Glutamine. 2 L-Glutamate + NADP+ <=> L-Glutamine + 2-Oxoglutarate + NADPH + H+ (R00114, EC 1.4.1.13). Catalysed by glutamate synthase (NADPH) large chain: gltB.
2-Oxoglutarate <=> Succinyl-CoA. 2-Oxoglutarate + CoA + NAD+ <=> Succinyl-CoA + CO2 + NADH + H+ (R08549, EC 1.2.1.105). Catalysed by dihydrolipoyl dehydrogenase: lpdA; 2-oxoglutarate dehydrogenase E2 component (dihydrolipoamide succinyltransferase): odhB (V6B39_11665).
L-Glutamate <=> 4-Aminobutanoate. L-Glutamate <=> 4-Aminobutanoate + CO2 (R00261, EC 4.1.1.15). Catalysed by glutamate decarboxylase: V6B39_07895.
4-Aminobutanoate <=> Succinate semialdehyde. 4-Aminobutanoate + 2-Oxoglutarate <=> Succinate semialdehyde + L-Glutamate (R01648, EC 2.6.1.19). Catalysed by 5-aminovalerate/4-aminobutyrate aminotransferase: gabT.
L-Glutamate <=> L-Glutamyl-tRNA(Glu). tRNA(Glu) + L-Glutamate + ATP <=> L-Glutamyl-tRNA(Glu) + Diphosphate + AMP (R05578, EC 6.1.1.17). Catalysed by glutamyl-tRNA synthetase: gltX (V6B39_12525).
L-Glutamyl-tRNA(Glu) <=> (S)-4-Amino-5-oxopentanoate. L-Glutamyl-tRNA(Glu) + NADPH + H+ <=> (S)-4-Amino-5-oxopentanoate + tRNA(Glu) + NADP+ (R04109, EC 1.2.1.70). Catalysed by glutamyl-tRNA reductase: hemA (V6B39_23125).
(S)-4-Amino-5-oxopentanoate <=> 5-Aminolevulinate. 5-Aminolevulinate <=> (S)-4-Amino-5-oxopentanoate (R02272, EC 5.4.3.8). Catalysed by glutamate-1-semialdehyde 2,1-aminomutase: hemL (V6B39_07150).
5-Aminolevulinate <=> Porphobilinogen. 2 5-Aminolevulinate <=> Porphobilinogen + 2 H2O (R00036, EC 4.2.1.24). Catalysed by porphobilinogen synthase: hemB (V6B39_16280).
Porphobilinogen <=> Hydroxymethylbilane. 4 Porphobilinogen + H2O <=> Hydroxymethylbilane + 4 Ammonia (R00084, EC 2.5.1.61). Catalysed by hydroxymethylbilane synthase: hemC (V6B39_03315).
Uroporphyrinogen III <=> Precorrin 2. 2 S-Adenosyl-L-methionine + Uroporphyrinogen III <=> 2 S-Adenosyl-L-homocysteine + Precorrin 2 (R03194, EC 2.1.1.107). Catalysed by uroporphyrin-III C-methyltransferase / precorrin-2 dehydrogenase / sirohydrochlorin ferrochelatase: cysG (V6B39_11940); uroporphyrin-III C-methyltransferase: cobA (V6B39_00660).
Precorrin 2 <=> Sirohydrochlorin. Precorrin 2 + NAD+ <=> Sirohydrochlorin + NADH + H+ (R03947, EC 1.3.1.76). Catalysed by uroporphyrin-III C-methyltransferase / precorrin-2 dehydrogenase / sirohydrochlorin ferrochelatase: cysG.
Isocitrate <=> Glyoxylate. Isocitrate <=> Succinate + Glyoxylate (R00479, EC 4.1.3.1). Catalysed by isocitrate/methylisocitrate lyase: aceA.
3-Phospho-D-glycerate <=> 3-Phosphonooxypyruvate. 3-Phospho-D-glycerate + NAD+ <=> 3-Phosphonooxypyruvate + NADH + H+ (R01513, EC 1.1.1.95). Catalysed by D-3-phosphoglycerate dehydrogenase / 2-oxoglutarate reductase: serA (V6B39_04360).
L-Serine <=> O-Acetyl-L-serine. L-Serine + Acetyl-CoA <=> O-Acetyl-L-serine + CoA (R00586, EC 2.3.1.30). Catalysed by serine O-acetyltransferase: epsC (V6B39_04265), cysE (V6B39_08760).
Hydrogen sulfide + O-Acetyl-L-serine <=> Acetate + L-Cysteine. O-Acetyl-L-serine + Hydrogen sulfide <=> L-Cysteine + Acetate (R00897, EC 2.5.1.47). Catalysed by cysteine synthase: cysK (V6B39_19720).
L-Serine <=> 5,10-Methylenetetrahydromethanopterin. L-Serine + 5,6,7,8-Tetrahydromethanopterin <=> 5,10-Methylenetetrahydromethanopterin + Glycine + H2O (R09099, EC 2.1.2.1). Catalysed by glycine hydroxymethyltransferase: glyA.
2-Phospho-D-glycerate <=> 3-Phospho-D-glycerate (R01518, EC 5.4.2.12). Catalysed by 2,3-bisphosphoglycerate-independent phosphoglycerate mutase: gpmI (V6B39_02660).
alpha-D-Glucose 6-phosphate <=> beta-D-Fructose 6-phosphate (R02740, EC 5.3.1.9). Catalysed by glucose-6-phosphate isomerase: pgi.
Toluate <=> cis-1,2-Dihydroxy-4-methylcyclohexa-3,5-diene-1-carboxylate. Toluate + Oxygen + NADPH + H+ <=> cis-1,2-Dihydroxy-4-methylcyclohexa-3,5-diene-1-carboxylate + NADP+ (R05291, EC 1.14.12.-). Catalysed by benzoate/toluate 1,2-dioxygenase subunit alpha: benA; benzoate/toluate 1,2-dioxygenase subunit beta: benB.
Homogentisate <=> 4-Maleylacetoacetate. Homogentisate + Oxygen <=> 4-Maleylacetoacetate (R02519, EC 1.13.11.5). Catalysed by homogentisate 1,2-dioxygenase: hmgA (V6B39_22675).
4-Maleylacetoacetate <=> 4-Fumarylacetoacetate (R03181, EC 5.2.1.2). Catalysed by maleylacetoacetate isomerase: maiA (V6B39_22665).
4-Hydroxybenzoate <=> Phenol. 4-Hydroxybenzoate <=> Phenol + CO2 (R01238, EC 4.1.1.61). Catalysed by flavin prenyltransferase: ubiX (V6B39_06940).
3,4-Dihydroxybenzoate <=> 3-Carboxy-cis,cis-muconate. 3,4-Dihydroxybenzoate + Oxygen <=> 3-Carboxy-cis,cis-muconate (R01631, EC 1.13.11.3). Catalysed by protocatechuate 3,4-dioxygenase, alpha subunit: pcaG (V6B39_07515); protocatechuate 3,4-dioxygenase, beta subunit: pcaH (V6B39_07510).
4-Hydroxybenzoate <=> 3,4-Dihydroxybenzoate. 4-Hydroxybenzoate + Oxygen + NADPH + H+ <=> 3,4-Dihydroxybenzoate + NADP+ + H2O (R01298, EC 1.14.13.2). Catalysed by p-hydroxybenzoate 3-monooxygenase: pobA (V6B39_09915).
4-Hydroxybenzoate <=> 4-Hydroxybenzoyl-CoA. 4-Hydroxybenzoyl-CoA + H2O <=> 4-Hydroxybenzoate + CoA (R01301, EC 3.1.2.23). Catalysed by 4-hydroxybenzoyl-CoA thioesterase: ybgC (V6B39_20660).
Benzoate <=> (1R,6S)-1,6-Dihydroxycyclohexa-2,4-diene-1-carboxylate. Benzoate + NADPH + H+ + Oxygen <=> (1R,6S)-1,6-Dihydroxycyclohexa-2,4-diene-1-carboxylate + NADP+ (R05622, EC 1.14.12.10). Catalysed by benzoate/toluate 1,2-dioxygenase subunit alpha: benA; benzoate/toluate 1,2-dioxygenase subunit beta: benB.
Formaldehyde <=> Formate. Formaldehyde + NAD+ + H2O <=> Formate + NADH + H+ (R00604, EC 1.2.1.46). Catalysed by glutathione-independent formaldehyde dehydrogenase: fdhA (V6B39_05555).
S-Formylglutathione <=> Formate. S-Formylglutathione + H2O <=> Formate + Glutathione (R00527, EC 3.1.2.12). Catalysed by S-formylglutathione hydrolase: fghA (V6B39_21815).
L-Aspartate 4-semialdehyde <=> (2S,4S)-4-Hydroxy-2,3,4,5-tetrahydrodipicolinate. L-Aspartate 4-semialdehyde + Pyruvate <=> (2S,4S)-4-Hydroxy-2,3,4,5-tetrahydrodipicolinate + H2O (R10147, EC 4.3.3.7). Catalysed by 4-hydroxy-tetrahydrodipicolinate synthase: dapA (V6B39_11195).
3-Hydroxypimeloyl-CoA <=> 3-Oxopimeloyl-CoA. 3-Hydroxypimeloyl-CoA + NAD+ <=> 3-Oxopimeloyl-CoA + NADH + H+ (R05305, EC 1.1.1.35). Catalysed by 3-hydroxyacyl-CoA dehydrogenase / enoyl-CoA hydratase / 3-hydroxybutyryl-CoA epimerase / enoyl-CoA isomerase: fadB.
Xanthine <=> Urate. Xanthine + NAD+ + H2O <=> Urate + NADH + H+ (R02103, EC 1.17.1.4). Catalysed by xanthine dehydrogenase large subunit: xdhB (V6B39_12205).
5-Hydroxyisourate <=> 5-Hydroxy-2-oxo-4-ureido-2,5-dihydro-1H-imidazole-5-carboxylate. 5-Hydroxyisourate + H2O <=> 5-Hydroxy-2-oxo-4-ureido-2,5-dihydro-1H-imidazole-5-carboxylate (R06601, EC 3.5.2.17). Catalysed by 5-hydroxyisourate hydrolase: uraH (V6B39_02805), uraH (V6B39_18925).
(S)-Allantoin <=> Allantoate. (S)-Allantoin + H2O <=> Allantoate (R02425, EC 3.5.2.5). Catalysed by allantoinase: puuE (V6B39_18930).
Allantoate <=> (S)-Ureidoglycolate + Urea. Allantoate + H2O <=> (S)-Ureidoglycolate + Urea (R02422, EC 3.5.3.4). Catalysed by allantoicase: alc (V6B39_18940).
Acrylic acid <=> Acrylamide. Acrylic acid + Ammonia <=> Acrylamide + H2O (R05551, EC 3.5.1.4). Catalysed by amidase: V6B39_14020.
3'-Phosphoadenylyl sulfate <=> Adenylyl sulfate. 3'-Phosphoadenylyl sulfate + H2O <=> Adenylyl sulfate + Orthophosphate (R00508, EC 3.1.3.7). Catalysed by 3'(2'), 5'-bisphosphate nucleotidase: cysQ (V6B39_02955).
Methanethiol <=> Dimethyl sulfide. S-Adenosyl-L-methionine + Methanethiol <=> S-Adenosyl-L-homocysteine + Dimethyl sulfide (R11546, EC 2.1.1.334). Catalysed by methanethiol S-methyltransferase: mddA (V6B39_21350).
Thiosulfate <=> Sulfite. Thiosulfate + Cyanide ion <=> Sulfite + Thiocyanate (R01931, EC 2.8.1.1). Catalysed by thiosulfate sulfurtransferase: glpE (V6B39_06125).
D-Glucose 1-phosphate <=> UDP-glucose. UTP + D-Glucose 1-phosphate <=> Diphosphate + UDP-glucose (R00289, EC 2.7.7.9). Catalysed by UTP--glucose-1-phosphate uridylyltransferase: galU (V6B39_16205).
O-Phospho-L-serine <=> L-Serine. O-Phospho-L-serine + H2O <=> L-Serine + Orthophosphate (R00582, EC 3.1.3.3). Catalysed by phosphoserine phosphatase: serB (V6B39_01765).
D-Fructose 1-phosphate <=> Glycerone phosphate. D-Fructose 1-phosphate <=> Glycerone phosphate + D-Glyceraldehyde (R02568, EC 4.1.2.13). Catalysed by fructose-bisphosphate aldolase, class II: fba.
D-Glucose 1-phosphate <=> alpha-D-Glucose 6-phosphate (R00959, EC 5.4.2.2). Catalysed by phosphoglucomutase: pgm (V6B39_16305).
Pyridoxamine <=> Pyridoxal. Pyridoxamine + H2O + Oxygen <=> Pyridoxal + Ammonia + Hydrogen peroxide (R01710, EC 1.4.3.5). Catalysed by pyridoxamine 5'-phosphate oxidase: pdxH (V6B39_09365).
Pyridoxine <=> Pyridoxal. Pyridoxine + Oxygen <=> Pyridoxal + Hydrogen peroxide (R01711, EC 1.4.3.5). Catalysed by pyridoxamine 5'-phosphate oxidase: pdxH.
O-Phospho-L-homoserine <=> L-Threonine. O-Phospho-L-homoserine + H2O <=> L-Threonine + Orthophosphate (R01466, EC 4.2.3.1). Catalysed by threonine synthase: thrC (V6B39_22235).
L-Homoserine <=> L-Aspartate 4-semialdehyde. L-Homoserine + NAD+ <=> L-Aspartate 4-semialdehyde + NADH + H+ (R01773, EC 1.1.1.3). Catalysed by homoserine dehydrogenase: V6B39_22240.
L-Homoserine <=> L-Aspartate 4-semialdehyde. L-Homoserine + NADP+ <=> L-Aspartate 4-semialdehyde + NADPH + H+ (R01775, EC 1.1.1.3). Catalysed by homoserine dehydrogenase: V6B39_22240.
N-Succinyl-LL-2,6-diaminoheptanedioate <=> LL-2,6-Diaminoheptanedioate. N-Succinyl-LL-2,6-diaminoheptanedioate + H2O <=> Succinate + LL-2,6-Diaminoheptanedioate (R02734, EC 3.5.1.18). Catalysed by succinyl-diaminopimelate desuccinylase: dapE (V6B39_21995).
LL-2,6-Diaminoheptanedioate <=> meso-2,6-Diaminoheptanedioate (R02735, EC 5.1.1.7). Catalysed by diaminopimelate epimerase: dapF (V6B39_05005).
meso-2,6-Diaminoheptanedioate <=> L-Lysine. meso-2,6-Diaminoheptanedioate <=> L-Lysine + CO2 (R00451, EC 4.1.1.20). Catalysed by diaminopimelate decarboxylase: lysA (V6B39_05010), V6B39_14350.
3-Hydroxy-3-(4-methylpent-3-en-1-yl)glutaryl-CoA <=> 7-Methyl-3-oxo-6-octenoyl-CoA. 3-Hydroxy-3-(4-methylpent-3-en-1-yl)glutaryl-CoA <=> 7-Methyl-3-oxo-6-octenoyl-CoA + Acetate (R08090, EC 4.1.3.4). Catalysed by hydroxymethylglutaryl-CoA lyase: V6B39_20100.
(2E)-5-Methylhexa-2,4-dienoyl-CoA <=> 3-Hydroxy-5-methylhex-4-enoyl-CoA. (2E)-5-Methylhexa-2,4-dienoyl-CoA + H2O <=> 3-Hydroxy-5-methylhex-4-enoyl-CoA (R08093, EC 4.2.1.17). Catalysed by enoyl-CoA hydratase: V6B39_17150; 3-hydroxyacyl-CoA dehydrogenase / enoyl-CoA hydratase / 3-hydroxybutyryl-CoA epimerase / enoyl-CoA isomerase: fadB.
3-Hydroxy-5-methylhex-4-enoyl-CoA <=> 5-Methyl-3-oxo-4-hexenoyl-CoA. 3-Hydroxy-5-methylhex-4-enoyl-CoA + NAD+ <=> 5-Methyl-3-oxo-4-hexenoyl-CoA + NADH + H+ (R08094, EC 1.1.1.35). Catalysed by 3-hydroxyacyl-CoA dehydrogenase / enoyl-CoA hydratase / 3-hydroxybutyryl-CoA epimerase / enoyl-CoA isomerase: fadB.
O-Phospho-L-serine <=> 3-Phosphonooxypyruvate. O-Phospho-L-serine + 2-Oxoglutarate <=> 3-Phosphonooxypyruvate + L-Glutamate (R04173, EC 2.6.1.52). Catalysed by phosphoserine aminotransferase: serC (V6B39_12050).
2,3,4,5-Tetrahydrodipicolinate <=> (2S,4S)-4-Hydroxy-2,3,4,5-tetrahydrodipicolinate. 2,3,4,5-Tetrahydrodipicolinate + NAD+ + H2O <=> (2S,4S)-4-Hydroxy-2,3,4,5-tetrahydrodipicolinate + NADH + H+ (R04198, EC 1.17.1.8). Catalysed by 4-hydroxy-tetrahydrodipicolinate reductase: dapB (V6B39_00290).
2,3,4,5-Tetrahydrodipicolinate <=> (2S,4S)-4-Hydroxy-2,3,4,5-tetrahydrodipicolinate. 2,3,4,5-Tetrahydrodipicolinate + NADP+ + H2O <=> (2S,4S)-4-Hydroxy-2,3,4,5-tetrahydrodipicolinate + NADPH + H+ (R04199, EC 1.17.1.8). Catalysed by 4-hydroxy-tetrahydrodipicolinate reductase: dapB.
3-Chloro-cis,cis-muconate <=> Protoanemonin. 3-Chloro-cis,cis-muconate <=> Protoanemonin + Hydrochloric acid + CO2 (R05390, EC 5.5.1.1). Catalysed by muconate cycloisomerase: V6B39_17290.
2,3,4,5-Tetrahydrodipicolinate <=> N-Succinyl-2-L-amino-6-oxoheptanedioate. Succinyl-CoA + 2,3,4,5-Tetrahydrodipicolinate + H2O <=> CoA + N-Succinyl-2-L-amino-6-oxoheptanedioate (R04365, EC 2.3.1.117). Catalysed by 2,3,4,5-tetrahydropyridine-2,6-dicarboxylate N-succinyltransferase: dapD (V6B39_21970).
N-Succinyl-LL-2,6-diaminoheptanedioate <=> N-Succinyl-2-L-amino-6-oxoheptanedioate. N-Succinyl-LL-2,6-diaminoheptanedioate + 2-Oxoglutarate <=> N-Succinyl-2-L-amino-6-oxoheptanedioate + L-Glutamate (R04475, EC 2.6.1.17). Catalysed by N-succinyldiaminopimelate aminotransferase: dapC (V6B39_21955).
4-Methylmuconolactone <=> 3-Methyl-cis,cis-hexadienedioate (R05300, EC 5.5.1.1). Catalysed by muconate cycloisomerase: V6B39_17290.
4-Chlorocatechol <=> 3-Chloro-cis,cis-muconate. 4-Chlorocatechol + Oxygen <=> 3-Chloro-cis,cis-muconate (R04258, EC 1.13.11.1). Catalysed by catechol 1,2-dioxygenase: catA.
D-Mannonate <=> 2-Dehydro-3-deoxy-D-gluconate. D-Mannonate <=> 2-Dehydro-3-deoxy-D-gluconate + H2O (R05606, EC 4.2.1.8). Catalysed by mannonate dehydratase: manD (V6B39_08650).
2-Phenylacetamide <=> Phenylacetic acid. 2-Phenylacetamide + H2O <=> Phenylacetic acid + Ammonia (R02540, EC 3.5.1.4). Catalysed by amidase: V6B39_14020.
Benzamide <=> Benzoate. Benzamide + H2O <=> Benzoate + Ammonia (R05590, EC 3.5.1.4). Catalysed by amidase: V6B39_14020.
Trinitrotoluene <=> 4-Hydroxylamino-2,6-dinitrotoluene. Trinitrotoluene + 2 NADPH + 2 H+ <=> 4-Hydroxylamino-2,6-dinitrotoluene + 2 NADP+ + H2O (R08014, EC 1.-.-.-). Catalysed by N-ethylmaleimide reductase: V6B39_17035.
Trinitrotoluene <=> 4-Hydroxylamino-2,6-dinitrotoluene. Trinitrotoluene + 2 NADH + 2 H+ <=> 4-Hydroxylamino-2,6-dinitrotoluene + 2 NAD+ + H2O (R08017, EC 1.-.-.-). Catalysed by N-ethylmaleimide reductase: V6B39_17035.
Trinitrotoluene <=> 2-Hydroxylamino-4,6-dinitrotoluene. Trinitrotoluene + 2 NADH + 2 H+ <=> 2-Hydroxylamino-4,6-dinitrotoluene + 2 NAD+ + H2O (R08042, EC 1.-.-.-). Catalysed by N-ethylmaleimide reductase: V6B39_17035.
2-Fluorobenzoate <=> 2-Fluorocyclohexadiene-cis,cis-1,2-diol-1-carboxylate. 2-Fluorobenzoate + NADH + H+ + Oxygen <=> 2-Fluorocyclohexadiene-cis,cis-1,2-diol-1-carboxylate + NAD+ (R08100, EC 1.14.12.10). Catalysed by benzoate/toluate 1,2-dioxygenase subunit alpha: benA; benzoate/toluate 1,2-dioxygenase subunit beta: benB.
2-Fluorobenzoate <=> 6-Fluorocyclohexadiene-cis,cis-1,2-diol-1-carboxylate. 2-Fluorobenzoate + NADH + H+ + Oxygen <=> 6-Fluorocyclohexadiene-cis,cis-1,2-diol-1-carboxylate + NAD+ (R08101, EC 1.14.12.10). Catalysed by benzoate/toluate 1,2-dioxygenase subunit alpha: benA; benzoate/toluate 1,2-dioxygenase subunit beta: benB.
3-Fluorocatechol <=> 2-Fluoro-cis,cis-muconate. 3-Fluorocatechol + Oxygen <=> 2-Fluoro-cis,cis-muconate (R08114, EC 1.13.11.1). Catalysed by catechol 1,2-dioxygenase: catA.
4-Fluorocatechol <=> 3-Fluoro-cis,cis-muconate. 4-Fluorocatechol + Oxygen <=> 3-Fluoro-cis,cis-muconate (R08115, EC 1.13.11.1). Catalysed by catechol 1,2-dioxygenase: catA.
3-Fluoro-cis,cis-muconate <=> 4-Fluoromuconolactone (R08116, EC 5.5.1.1). Catalysed by muconate cycloisomerase: V6B39_17290.
3-Fluorobenzoate <=> 3-Fluorocyclohexadiene-cis,cis-1,2-diol-1-carboxylate. 3-Fluorobenzoate + NADH + Oxygen + H+ <=> 3-Fluorocyclohexadiene-cis,cis-1,2-diol-1-carboxylate + NAD+ (R08108, EC 1.14.12.10). Catalysed by benzoate/toluate 1,2-dioxygenase subunit alpha: benA; benzoate/toluate 1,2-dioxygenase subunit beta: benB.
3-Fluorobenzoate <=> 5-Fluorocyclohexadiene-cis,cis-1,2-diol-1-carboxylate. 3-Fluorobenzoate + NADH + H+ + Oxygen <=> 5-Fluorocyclohexadiene-cis,cis-1,2-diol-1-carboxylate + NAD+ (R08109, EC 1.14.12.10). Catalysed by benzoate/toluate 1,2-dioxygenase subunit alpha: benA; benzoate/toluate 1,2-dioxygenase subunit beta: benB.
4-Fluorobenzoate <=> 4-Fluorocyclohexadiene-cis,cis-1,2-diol-1-carboxylate. 4-Fluorobenzoate + NADH + H+ + Oxygen <=> 4-Fluorocyclohexadiene-cis,cis-1,2-diol-1-carboxylate + NAD+ (R08110, EC 1.14.12.10). Catalysed by benzoate/toluate 1,2-dioxygenase subunit alpha: benA; benzoate/toluate 1,2-dioxygenase subunit beta: benB.
Tetrachlorocatechol <=> Tetrachloro-cis,cis-muconate. Tetrachlorocatechol + Oxygen <=> Tetrachloro-cis,cis-muconate (R09134, EC 1.13.11.1). Catalysed by catechol 1,2-dioxygenase: catA.
Methanesulfonic acid <=> Sulfite. Methanesulfonic acid + Reduced FMN + Oxygen <=> FMN + Sulfite + H2O + Formaldehyde (R10206, EC 1.14.14.34, 1.14.14.5). Catalysed by FMN reductase: ssuE (V6B39_04145); alkanesulfonate monooxygenase: ssuD (V6B39_04135).
(3aS,4S,5R,7aS)-5-Hydroxy-7a-methyl-1-oxooctahydro-1H-indene-4-carboxyl-CoA <=> (7aS)-7a-Methyl-1,5-dioxo-2,3,5,6,7,7a-hexahydro-1H-indene-4-carboxyl-CoA (R13480). Catalysed by acyl-CoA dehydrogenase: V6B39_14605.

Other genes on the map:
fdx (V6B39_08795): ferredoxin, 2Fe-2S [K04755]
V6B39_14820: p-hydroxycinnamoyl CoA hydratase/lyase [K18383; EC 4.1.2.61]
V6B39_22140: 3-oxoadipate:acetyl-CoA acetyltransferase [K27848; EC 2.3.1.318]
V6B39_13295: acyl-CoA dehydrogenase family protein [K28230; EC 1.3.99.-]

Modules complete in this genome:
Pentose phosphate pathway (Pentose phosphate cycle) (M00004)
Pentose phosphate pathway, oxidative phase, glucose-6P => ribulose-5P (M00006)
Pentose phosphate pathway, non-oxidative phase, fructose-6P => ribose-5P (M00007)
Entner-Doudoroff pathway, glucose-6P => glyceraldehyde-3P + pyruvate (M00008)
Assimilatory sulfate reduction, sulfate => H2S (M00176)
Assimilatory nitrate reduction, nitrate => ammonia (M00531)
Catechol ortho-cleavage, catechol => 3-oxoadipate (M00568)
Lysine degradation, bacteria, L-lysine => glutarate => succinate/acetyl-CoA (M00957)
Methylcitrate cycle (M00982)
